Organism: Mus musculus
Category: Metabolic
Propagated by homology from PW040031

Reactions and transport
1. NADH + Dihydroxyacetone phosphate + Hydrogen Ion => NAD + Glycerol 3-phosphate; enzyme: Glycerol-3-phosphate dehydrogenase [NAD(+)], cytoplasmic (Gpd1)
2. Anteisopentacosanoyl-CoA + Glycerol 3-phosphate => Coenzyme A + LPA(a-25:0/0:0); enzyme: Glycerol-3-phosphate acyltransferase 1, mitochondrial (Gpam)
3. Transport: LPA(a-25:0/0:0) [Mitochondrial Outer Membrane] => LPA(a-25:0/0:0) [Endoplasmic Reticulum Membrane]
4. LPA(a-25:0/0:0) + Anteisotridecanoyl-CoA => Coenzyme A + PA(a-25:0/a-13:0); enzyme: 1-acyl-sn-glycerol-3-phosphate acyltransferase beta (Agpat2)
5. PA(a-25:0/a-13:0) + Water => DG(a-25:0/a-13:0/0:0) + Phosphate; enzyme: Phosphatidate phosphatase LPIN1 (Lpin1)
6. Anteisoheptadecanoyl-CoA + DG(a-25:0/a-13:0/0:0) => Coenzyme A + TG(a-25:0/a-13:0/a-17:0); enzyme: Diacylglycerol O-acyltransferase 1 (Dgat1)

Linked pathways
Glycolysis via Dihydroxyacetone phosphate

Proteins
Diacylglycerol O-acyltransferase 1 (Dgat1, Q9Z2A7); Glycerol-3-phosphate acyltransferase 1, mitochondrial (Gpam, Q61586); Phosphatidate phosphatase LPIN1 (Lpin1, Q91ZP3); 1-acyl-sn-glycerol-3-phosphate acyltransferase beta (Agpat2, Q8K3K7); Glycerol-3-phosphate dehydrogenase [NAD(+)], cytoplasmic (Gpd1, P13707)

Metabolites
Anteisoheptadecanoyl-CoA; Anteisopentacosanoyl-CoA; Anteisotridecanoyl-CoA; Coenzyme A; DG(a-25:0/a-13:0/0:0); Dihydroxyacetone phosphate; Glycerol 3-phosphate; Hydrogen Ion; LPA(a-25:0/0:0); NAD; NADH; PA(a-25:0/a-13:0); Phosphate; TG(a-25:0/a-13:0/a-17:0); Water

Description
A triglyceride (TG, triacylglycerol, TAG, or triacylglyceride) is an ester derived from glycerol and three fatty acids. Triglycerides are the main constituents of body fat in humans and other animals, as well as vegetable fat. They are also present in the blood to enable the bidirectional transference of adipose fat and blood glucose from the liver, and are a major component of human skin oils (Wikipedia). De novo biosynthesis of triglycerides is also known as the phosphatidic acid pathway, and it is mainly associated with the liver and adipose tissue. All membrane-localized enzymes are coloured dark green in the image. First, dihydroxyacetone phosphate (or glycerone phosphate) from glycolysis is used by the cytosolic enzyme glycerol-3-phosphate dehydrogenase [NAD(+)] to synthesize sn-glycerol 3-phosphate. Second, the mitochondrial outer membrane enzyme glycerol-3-phosphate acyltransferase esterifies an acyl-group to the sn-1 position of sn-glycerol 3-phosphate to form 1-acyl-sn-glycerol 3-phosphate (lysophosphatidic acid or LPA). The next three steps are localized to the endoplasmic reticulum membrane. The enzyme 1-acyl-sn-glycerol-3-phosphate acyltransferase converts LPA into phosphatidic acid (1,2-diacyl-sn-glycerol 3-phosphate) by esterifying an acyl-group to the sn-2 position of the glycerol backbone. Next, magnesium-dependent phosphatidate phosphatase catalyzes the conversion of phosphatidic acid into diacylglycerol. Last, the enzyme diacylglycerol O-acyltransferase synthesizes triacylglycerol from diacylglycerol and a fatty acyl-CoA.

References
PMID 8944226

Pathway: De Novo Triacylglycerol Biosynthesis TG(a-25:0/a-13:0/a-17:0) (SMP0103490, PW104530)